Model Exported from COBRA Toolbox (emilpaulitz/PCM): MetaCyc:L-valine degradation I
Organism: an organism or community that the file does not name
3 reactions and 24 genes.

1. L-Valine:2-oxoglutarate aminotransferase, EC 2.6.1.42
   alpha-Ketoglutarate, 2-Oxoglutarate + L-Valine <=> Glutamate + 3-Methyl-2-oxobutanoate  (chloroplast)
   Genes: H0E87_014888

2. (S)-3-hydroxyisobutyryl-CoA hydro-lyase, EC 4.2.1.17
   H2O, water + 2-Methylprop-2-enoyl-CoA <=> (S)-3-Hydroxyisobutyryl-CoA  (chloroplast)
   Genes: Naga_100220g12 or Naga_100034g21 or Naga_100466g3 or Naga_100113g7 or Naga_100196g7 or Naga_100268g10 or Naga_100001g38 or Naga_100006g36 or Naga_100006g32
   Note: Evidence and GPR from Uniprot or BRENDA

3. (S)-3-hydroxyisobutyryl-CoA hydrolase, EC 3.1.2.4
   H2O, water + (S)-3-Hydroxyisobutyryl-CoA => CoA + 4 H+, proton + (S)-3-Hydroxyisobutyrate  (chloroplast)
   Genes: Potri.006G264200 or Potri.010G170200 or Potri.006G277300 or Potri.018G018800 or Potri.T131000 or Potri.018G004100 or Potri.T151600 or Potri.002G057700 or Potri.001G156900 or Potri.018G004200 or Potri.006G264250 or Potri.014G057400 or Potri.014G179000 or Potri.006G155700
   Note: Evidence and GPR from Uniprot or BRENDA